A KEGG organism pathway
Organism: Corynebacterium pseudotuberculosis CIP 52.97 (Prokaryotes > Bacteria > Actinomycetota > Corynebacterium)
Derived from the reference map by orthology, which does not show that the pathway is active here.

Reactions
- Succinate + Quinone => Fumarate + Hydroquinone. Quinone + Succinate <=> Hydroquinone + Fumarate (R02164, EC 1.3.5.1). Catalysed by succinate dehydrogenase flavoprotein subunit: sdhA (CPCIP5297_01310), sdhA (CpCIP5297_0249); succinate dehydrogenase iron-sulfur subunit: CPCIP5297_01315, sdhB (CpCIP5297_0250); succinate dehydrogenase cytochrome b subunit: sdhC (CpCIP5297_0248).

Other genes on the map
- CPCIP5297_08840: cytochrome ubiquinol oxidase subunit I [K00425; EC 7.1.1.7]
- cydA (CpCIP5297_1720): Cytochrome d ubiquinol oxidase subunit 1 [K00425; EC 7.1.1.7]
- cydB (CPCIP5297_08845): cytochrome d ubiquinol oxidase subunit II [K00426; EC 7.1.1.7]
- cydB (CpCIP5297_1721): Cytochrome d ubiquinol oxidase subunit 2 [K00426; EC 7.1.1.7]
- CPCIP5297_09315: inorganic pyrophosphatase [K01507; EC 3.6.1.1]
- ppa (CpCIP5297_1815): Inorganic pyrophosphatase [K01507; EC 3.6.1.1]
- atpB (CPCIP5297_04400): F-type H+-transporting ATPase subunit a [K02108]
- atpB (CpCIP5297_0860): ATP synthase subunit a [K02108]
- atpF (CpCIP5297_0862): ATP synthase subunit B [K02109]
- atpE (CpCIP5297_0861): ATP synthase subunit C [K02110]
- CPCIP5297_04420: F0F1 ATP synthase subunit alpha [K02111; EC 7.1.2.2, 7.2.2.1]
- atpA (CpCIP5297_0864): ATP synthase subunit alpha [K02111; EC 7.1.2.2, 7.2.2.1]
- atpD (CPCIP5297_04430): F0F1 ATP synthase subunit beta [K02112; EC 7.1.2.2, 7.2.2.1]
- atpD (CpCIP5297_0866): ATP synthase subunit beta [K02112; EC 7.1.2.2, 7.2.2.1]
- atpH (CpCIP5297_0863): ATP synthase subunit delta [K02113]
- atpC (CpCIP5297_0867): ATP synthase subunit epsilon [K02114]
- atpG (CpCIP5297_0865): ATP synthase subunit gamma [K02115]
- CPCIP5297_05700: protoheme IX farnesyltransferase [K02257; EC 2.5.1.141]
- ctaB (CpCIP5297_1115): Protoheme IX farnesyltransferase [K02257; EC 2.5.1.141]
- CPCIP5297_05695: heme A synthase [K02259; EC 1.17.99.9]
- CpCIP5297_1114: Cytochrome oxidase assembly protein [K02259; EC 1.17.99.9]
- ctaD (CPCIP5297_08635): cytochrome c oxidase subunit I [K02274; EC 7.1.1.9]
- ctaD (CpCIP5297_1686): Cytochrome C oxidase polypeptide I [K02274; EC 7.1.1.9]
- CPCIP5297_07365: cytochrome B [K02275; EC 7.1.1.9]
- ctaC (CpCIP5297_1453): Cytochrome c oxidase subunit II [K02275; EC 7.1.1.9]
- CPCIP5297_07355: cytochrome B [K02276; EC 7.1.1.9]
- ctaE (CpCIP5297_1451): Cytochrome c oxidase subunit III [K02276; EC 7.1.1.9]
- CPCIP5297_05265: NAD(P)/FAD-dependent oxidoreductase [K03885; EC 1.6.5.9]
- ndh (CpCIP5297_1026): NADH dehydrogenase [K03885; EC 1.6.5.9]
- CPCIP5297_07350: c-type cytochrome [K03889; EC 7.1.1.8]
- qcrC (CpCIP5297_1450): Ubiquinol-cytochrome C reductase cytochrome C subunit [K03889; EC 7.1.1.8]
- CPCIP5297_07345: Rieske 2Fe-2S domain-containing protein [K03890; EC 7.1.1.8]
- qcrA (CpCIP5297_1449): Ubiquinol-cytochrome c reductase iron-sulfur subunit [K03890; EC 7.1.1.8]
- CPCIP5297_07340: cytochrome b [K03891; EC 7.1.1.8]
- qcrB (CpCIP5297_1448): Ubiquinol-cytochrome C reductase cytochrome B subunit [K03891; EC 7.1.1.8]
- ppk2 (CPCIP5297_03605): polyphosphate kinase 2 [K22468; EC 2.7.4.34]
- ppk2 (CPCIP5297_09350): polyphosphate kinase 2 [K22468; EC 2.7.4.34]
- pvdS (CpCIP5297_0702): Transcriptional regulatory protein PvdS [K22468; EC 2.7.4.34]
- CpCIP5297_1823: Polyphosphate kinase 2 [K22468; EC 2.7.4.34]
- CPCIP5297_07360: cytochrome-c oxidase [K27109; EC 7.1.1.9]

Compounds on the reference map, across all species
H2O; ATP; NAD+; NADH; Oxygen; ADP; Orthophosphate; Diphosphate; Succinate; FMN; H+; Fumarate; Ubiquinol; Ubiquinone; Cytochrome c; Triphosphate

Name of this pathway: Oxidative phosphorylation - Corynebacterium pseudotuberculosis CIP 52.97
KEGG pathway coi00190
Class: Metabolism > Energy metabolism

Modules complete in this genome
- Cytochrome bc1 complex respiratory unit (M00151)
- Cytochrome c oxidase, prokaryotes (M00155)
- F-type ATPase, prokaryotes and chloroplasts (M00157)
